# Cardiolipin Biosynthesis CL(10:0/15:0/i-21:0/25:0) (SMP0599974)

Organism: Rattus norvegicus
Category: Metabolite Pathway / Metabolic
Propagated by homology from SMP0178114

## Description
Cardiolipin (CL) is an important component of the inner mitochondrial membrane where it constitutes about 20% of the total lipid composition. It is essential for the optimal function of numerous enzymes that are involved in mitochondrial energy metabolism (Wikipedia). Cardiolipin biosynthesis occurs mainly in the mitochondria, but there also exists an alternative synthesis route for CDP-diacylglycerol that takes place in the endoplasmic reticulum. This second route may supplement this pathway. All membrane-localized enzymes are coloured dark green in the image. First, dihydroxyacetone phosphate (or glycerone phosphate) from glycolysis is used by the cytosolic enzyme glycerol-3-phosphate dehydrogenase [NAD(+)] to synthesize sn-glycerol 3-phosphate. Second, the mitochondrial outer membrane enzyme glycerol-3-phosphate acyltransferase esterifies an acyl-group to the sn-1 position of sn-glycerol 3-phosphate to form 1-acyl-sn-glycerol 3-phosphate (lysophosphatidic acid or LPA). Third, the enzyme 1-acyl-sn-glycerol-3-phosphate acyltransferase converts LPA into phosphatidic acid (PA or 1,2-diacyl-sn-glycerol 3-phosphate) by esterifying an acyl-group to the sn-2 position of the glycerol backbone. PA is then transferred to the inner mitochondrial membrane to continue cardiolipin synthesis. Fourth, magnesium-dependent phosphatidate cytidylyltransferase catalyzes the conversion of PA into CDP-diacylglycerol. Fifth, CDP-diacylglycerol--glycerol-3-phosphate 3-phosphatidyltransferase synthesizes phosphatidylglycerophosphate (PGP). Sixth, phosphatidylglycerophosphatase and protein-tyrosine phosphatase dephosphorylates PGP to form phosphatidylglycerol (PG). Last, cardiolipin synthase catalyzes the synthesis of cardiolipin by transferring a phosphatidyl group from a second CDP-diacylglycerol to PG. It requires a divalent metal cation cofactor.

## References
PMID 15057822, PMID 22673903, PMID 15489334, PMID 15632090